One subsystem of SRR9220605.asm1 (Gibbons-Lab/2021_microbiome_course_data), a genome-scale metabolic model of an organism or community that the file does not name: 87 reactions and 27 genes.
The model file names no subsystems; reactions are grouped by the subsystem or pathway that their identifiers have in BiGG, VMH, KEGG or MetaCyc, so a group may be only a fragment of its pathway.

1. 1,4-alpha-D-glucan transport via diffusion (extracellular to periplasm) irreversible, EC 2.4.1.161
   1,4-alpha-D-glucan [extracellular space] → 1,4-alpha-D-glucan [periplasm]
   Genes: k141_205_6

2. 2 5 diketo D gluconate transport via diffusion  extracellular to periplasm
   2,5-diketo-D-gluconate [extracellular space] ⇌ 2,5-diketo-D-gluconate [periplasm]

3. 3-methylbutanoic acid transport via diffusion (extracellular to periplasm)
   3-Methylbutanoic acid [extracellular space] ⇌ 3-Methylbutanoic acid [periplasm]

4. P-aminobenzoyl glutamate transport via diffusion (extracellular to periplasm)
   4-aminobenzoyl-glutamate [extracellular space] ⇌ 4-aminobenzoyl-glutamate [periplasm]
   Genes: k141_132_18 or k141_325_36 or k141_388_57 or k141_53_212

5. 6 acetylthiohexanoic acid transport via diffusion  extracellular to periplasm
   6 acetylthiohexanoic acid [extracellular space] → 6 acetylthiohexanoic acid [periplasm]

6. N-acetylneuraminate transport via diffusion (extracellular to periplasm)
   N-Acetylneuraminate [extracellular space] ⇌ N-Acetylneuraminate [periplasm]
   Genes: k141_388_57 or k141_53_212

7. Adenosine transport via diffusion (extracellular to periplasm)
   Adenosine [extracellular space] ⇌ Adenosine [periplasm]
   Genes: k141_324_11

8. Ai2 transport, outer membrane
   (2R,4S)-2-methyl-2,3,3,4-tetrahydroxytetrahydrofuran [extracellular space] ⇌ (2R,4S)-2-methyl-2,3,3,4-tetrahydroxytetrahydrofuran [periplasm]
   Genes: k141_132_18 or k141_325_36 or k141_388_57 or k141_53_212

9. L Alaninylhistidine transport via diffusion  extracellular to periplasm
   L alaninylhistidine [extracellular space] ⇌ L alaninylhistidine [periplasm]

10. L Alaninylleucine transport via diffusion  extracellular to periplasm
   L alaninylleucine [extracellular space] ⇌ L alaninylleucine [periplasm]

11. L Alaninylthreonine transport via diffusion  extracellular to periplasm
   L alaninylthreonine [extracellular space] ⇌ L alaninylthreonine [periplasm]

12. L Alaninyltryptophan transport via diffusion  extracellular to periplasm
   L alaninyltryptophan [extracellular space] ⇌ L alaninyltryptophan [periplasm]

13. Ampicilin transport  extracellular
   Ampicillin [extracellular space] ⇌ Ampicillin [periplasm]

14. Arsenate transporter (extracellular to periplasm)
   Arsenate [extracellular space] ⇌ Arsenate [periplasm]

15. Benzoate transport via diffusion (extracellular to periplasm)
   Benzoate [extracellular space] ⇌ Benzoate [periplasm]

16. L Carnosine transport via diffusion  extracellular to periplasm
   L-Carnosine [extracellular space] ⇌ L-Carnosine [periplasm]

17. Cinnamic acid transport  diffusion  extra organism
   Trans-Cinnamate [extracellular space] ⇌ Trans-Cinnamate [periplasm]

18. Chloramphenicol transport via TolC system
   Chloramphenicol [periplasm] + H+ [periplasm] → Chloramphenicol [extracellular space] + H+ [cytosol]
   Genes: (k141_260_93 and k141_260_94) or (k141_324_80 and k141_324_81 and k141_342_13) or (k141_324_80 and k141_324_81 and k141_393_175) or (k141_324_81 and k141_342_13 and k141_53_12)

19. Co transport via diffusion (extracellular to periplasm)
   Carbon monoxide [extracellular space] ⇌ Carbon monoxide [periplasm]
   Genes: none (spontaneous)

20. Coprogen transport via ton system (extracellular)
   Coprogen [extracellular space] + H+ [periplasm] → Coprogen [periplasm] + H+ [cytosol]
   Genes: (k141_216_21 and k141_216_22 and k141_259_58) or (k141_216_21 and k141_216_22 and k141_259_58 and k141_53_599)

21. Creatine transport via diffusion  extracellular to periplasm
   Creatine cytosol [extracellular space] ⇌ Creatine cytosol [periplasm]

22. Cupper transport via ton system  extracellular
   Copper [extracellular space] + H+ [periplasm] → Copper [periplasm] + H+ [cytosol]
   Genes: k141_216_21 and k141_216_22

23. Deoxyadenosine transport via diffusion (extracellular to periplasm)
   Deoxyadenosine [extracellular space] ⇌ Deoxyadenosine [periplasm]
   Genes: k141_324_11

24. Deoxycytidine transport via diffusion (extracellular to periplasm)
   Deoxycytidine [extracellular space] ⇌ Deoxycytidine [periplasm]
   Genes: k141_324_11

25. Fatty acid (dodecanoate) transport via facilitated irreversible diffusion (extracellular to periplasm)
   Dodecanoate (n-C12:0) [extracellular space] → Dodecanoate (n-C12:0) [periplasm]
   Genes: k141_53_116

26. D ornithine transport via diffusion  extracellular to periplasm
   D-Ornithine [extracellular space] ⇌ D-Ornithine [periplasm]

27. Doxorubicin transport via TolC system
   Doxorubicin [periplasm] + H+ [periplasm] → Doxorubicin [extracellular space] + H+ [cytosol]
   Genes: (k141_324_80 and k141_324_81 and k141_342_13) or (k141_324_81 and k141_342_13 and k141_53_12)

28. Deoxyuridine transport via diffusion (extracellular to periplasm)
   Deoxyuridine [extracellular space] ⇌ Deoxyuridine [periplasm]
   Genes: k141_324_11

29. D valine transport via diffusion  extracellular to periplasm
   D Valine [extracellular space] ⇌ D Valine [periplasm]

30. FAD transport, outer membrane
   Flavin adenine dinucleotide oxidized [periplasm] ⇌ Flavin adenine dinucleotide oxidized [extracellular space]
   Genes: k141_132_18 or k141_325_36 or k141_388_57 or k141_53_212

31. Ferric-dicitrate transport via ton system (extracellular)
   Fe(III)dicitrate [extracellular space] + H+ [periplasm] → Fe(III)dicitrate [periplasm] + H+ [cytosol]
   Genes: (k141_216_21 and k141_216_22) or (k141_216_21 and k141_216_22 and k141_259_58) or (k141_216_21 and k141_216_22 and k141_259_60) or (k141_191_2 and k141_216_21 and k141_216_22 and k141_259_58)

32. Ferric 2,3-dihydroxybenzoylserine transport via ton system (extracellular)
   Ferric 2,3-dihydroxybenzoylserine [extracellular space] + H+ [periplasm] → Ferric 2,3-dihydroxybenzoylserine [periplasm] + H+ [cytosol]
   Genes: (k141_216_21 and k141_216_22 and k141_259_58) or (k141_132_46 and k141_216_21 and k141_216_22 and k141_259_58) or (k141_216_21 and k141_216_22 and k141_259_58 and k141_53_309)

33. Fe(III)hydroxamine transport via ton system (extracellular)
   Fe(III)hydroxamate [extracellular space] + H+ [periplasm] → Fe(III)hydroxamate [periplasm] + H+ [cytosol]
   Genes: (k141_216_21 and k141_216_22 and k141_259_58) or (k141_216_21 and k141_216_22 and k141_259_58 and k141_63_49)

34. Fe-enterobactin transport via ton system (extracellular)
   Fe-enterobactin [extracellular space] + H+ [periplasm] → Fe-enterobactin [periplasm] + H+ [cytosol]
   Genes: (k141_216_21 and k141_216_22 and k141_259_58) or (k141_216_21 and k141_216_22 and k141_259_60) or (k141_216_21 and k141_216_22 and k141_259_58 and k141_390_98)

35. Ferroxamine transport via ton system (extracellular)
   Generic ferrioxamine-Fe-III [extracellular space] + H+ [periplasm] → Generic ferrioxamine-Fe-III [periplasm] + H+ [cytosol]
   Genes: (k141_141_59 and k141_216_21 and k141_216_22) or (k141_216_21 and k141_216_22 and k141_259_58) or (k141_216_21 and k141_216_22 and k141_259_58 and k141_63_49)

36. FMN transport, outer membrane
   FMN C17H19N4O9P [periplasm] ⇌ FMN C17H19N4O9P [extracellular space]
   Genes: k141_132_18 or k141_325_36 or k141_388_57 or k141_53_212

37. Fusidic acid transport via TolC system
   Fusidic acid [periplasm] + H+ [periplasm] → Fusidic acid [extracellular space] + H+ [cytosol]
   Genes: (k141_324_80 and k141_324_81 and k141_342_13) or (k141_324_81 and k141_342_13 and k141_53_12)

38. L Glycinylglutamine transport via diffusion  extracellular to periplasm
   L glycinylglutamine [extracellular space] ⇌ L glycinylglutamine [periplasm]

39. L Histidinylglycine transport via diffusion  extracellular to periplasm
   L glycinylglutamate [extracellular space] ⇌ L glycinylglutamate [periplasm]

40. L Glycinylglycine transport via diffusion  extracellular to periplasm
   Glycylglycine [extracellular space] ⇌ Glycylglycine [periplasm]

41. L Glycinylmethionine transport via diffusion  extracellular to periplasm
   L Glycinylmethionine [extracellular space] ⇌ L Glycinylmethionine [periplasm]

42. L GlyPhe transport via diffusion  extracellular to periplasm
   Glycylphenylalanine [extracellular space] ⇌ Glycylphenylalanine [periplasm]

43. L Glycinylserine transport via diffusion  extracellular to periplasm
   L glycinylserine [extracellular space] ⇌ L glycinylserine [periplasm]

44. Guanine transport via diffusion (extracellular to periplasm)
   Guanine [extracellular space] ⇌ Guanine [periplasm]
   Genes: k141_324_11

45. S 3 Hydroxyacetylthio acid transport diffusion C40  extracellularperiplasm
   3 Hydroxy 4 acetylthiobutanoic acid [periplasm] ⇌ 3 Hydroxy 4 acetylthiobutanoic acid [extracellular space]

46. Hexadecanoate transport via facilitated irreversible diffusion (extracellular to periplasm)
   Hexadecanoate (n-C16:0) [extracellular space] → Hexadecanoate (n-C16:0) [periplasm]
   Genes: k141_53_116

47. Hexadecenoate transport via facilitated irreversible diffusion (extracellular to periplasm)
   Hexadecenoate (n-C16:1) [extracellular space] → Hexadecenoate (n-C16:1) [periplasm]
   Genes: k141_53_116

48. L Histidinylglycine transport via diffusion  extracellular to periplasm
   L histidinylglycine [extracellular space] ⇌ L histidinylglycine [periplasm]

49. L Histidinylhistidine transport via diffusion  extracellular to periplasm
   L histidinylhistidine [extracellular space] ⇌ L histidinylhistidine [periplasm]

50. 4-hydroxyphenylacetate transport via diffusion (extracellular to periplasm)
   4-Hydroxyphenylacetate [extracellular space] ⇌ 4-Hydroxyphenylacetate [periplasm]
   Genes: k141_132_18 or k141_325_36 or k141_388_57 or k141_53_212

51. Heptanoate transport via diffusion  extracellular to periplasm
   Heptanoate [extracellular space] → Heptanoate [periplasm]

52. Indole 3 acetate transport  exterior
   Indole 3 acetate [periplasm] ⇌ Indole 3 acetate [extracellular space]

53. Inosine transport via diffusion (extracellular to periplasm)
   Inosine [extracellular space] ⇌ Inosine [periplasm]
   Genes: k141_324_11

54. Leucylleucine transport via diffusion  extracellular to periplasm
   Leucylleucine [extracellular space] ⇌ Leucylleucine [periplasm]

55. Linoleic acid  n C182  transport periplasm
   Linoleic acid (all cis C18:2) n-6 [extracellular space] → Linoleic acid (all cis C18:2) n-6 [periplasm]

56. Maltohexaose transport via diffusion (extracellular to periplasm) irreversible
   Maltohexaose [extracellular space] → Maltohexaose [periplasm]
   Genes: k141_205_6

57. MaltopentaoseMaltotriose transport via diffusion (extracellular to periplasm) irreversible
   Maltopentaose [extracellular space] → Maltopentaose [periplasm]
   Genes: k141_205_6

58. Maltotriose transport via diffusion (extracellular to periplasm) irreversible
   Maltotriose [extracellular space] → Maltotriose [periplasm]
   Genes: k141_205_6

59. MaltotetraoseMaltotriose transport via diffusion (extracellular to periplasm) irreversible
   Maltotetraose [extracellular space] → Maltotetraose [periplasm]
   Genes: k141_205_6

60. MaltoseMaltotriose transport via diffusion (extracellular to periplasm) irreversible
   Maltose [extracellular space] → Maltose [periplasm]
   Genes: k141_205_6

61. 1-O-methyl-Beta-D-glucuronate via diffusion (extracellular)
   1-O-methyl-Beta-D-glucuronate [extracellular space] ⇌ 1-O-methyl-Beta-D-glucuronate [periplasm]
   Genes: k141_132_18 or k141_325_36 or k141_388_57 or k141_53_212

62. M xylene  outer membrane porin transport
   M-Xylene [extracellular space] ⇌ M-Xylene [periplasm]

63. Nonanoate transport via diffusion  extracellular to periplasm
   Nonanoate [extracellular space] → Nonanoate [periplasm]

64. Octadecanoate transport via facilitated irreversible diffusion (extracellular to periplasm)
   Octadecanoate (n-C18:0) [extracellular space] → Octadecanoate (n-C18:0) [periplasm]
   Genes: k141_53_116

65. Octadecenoate (n-C18:1) transport via facilitated irreversible diffusion (extracellular to periplasm)
   Octadecenoate (n-C18:1) [extracellular space] → Octadecenoate (n-C18:1) [periplasm]
   Genes: k141_53_116

66. Phenylethanol transport difusion
   Phenylethyl alcohol [extracellular space] ⇌ Phenylethyl alcohol [periplasm]

67. Pentasulfonate transport via diffusion  extracellular to periplasm
   Pentanesulfonate [extracellular space] ⇌ Pentanesulfonate [periplasm]
   Genes: k141_390_8

68. 1  Phenyldecanoic acid transport via diffusion  extracellular to periplasm
   10 Phenyldecanoic acid [extracellular space] → 10 Phenyldecanoic acid [periplasm]

69. 7 Phenylheptanoic acid transport via diffusion  extracellular to periplasm
   7 Phenylheptanoic acid [extracellular space] → 7 Phenylheptanoic acid [periplasm]

70. 6 Phenylhexanoic transport via diffusion  extracellular to periplasm
   6 Phenylhexanoic acid [extracellular space] → 6 Phenylhexanoic acid [periplasm]

71. Heme ton dependend transport system  extracellular to periplasm
   H+ [periplasm] + Protoheme [extracellular space] → H+ [cytosol] + Protoheme [periplasm]
   Genes: k141_216_21 and k141_216_22 and k141_324_189

72. 9 Phenylnonanoic acid transport via diffusion  extracellular to periplasm
   9 Phenylnonanoic acid [extracellular space] → 9 Phenylnonanoic acid [periplasm]

73. 8 Phenyloctanoic acid transport via diffusion  extracellular to periplasm
   8 Phenyloctanoic acid [extracellular space] → 8 Phenyloctanoic acid [periplasm]

74. 5 Phenylvaleric acid transport via diffusion  extracellular to periplasm
   5 phenylvaleric acid [extracellular space] → 5 phenylvaleric acid [periplasm]

75. Pentanoate transport via diffusion (extracellular to periplasm)
   Pentanoate [extracellular space] ⇌ Pentanoate [periplasm]

76. 6E  Octadec 6 enoic acid transport via facilitated irreversible diffusion  extracellular to periplasm
   Petroselaidic acid [extracellular space] → Petroselaidic acid [periplasm]

77. P xylene  outer membrane porin transport
   P-methyltoluene [extracellular space] ⇌ P-methyltoluene [periplasm]

78. Salmochelin S4 Fe III transport via ton system extracellular
   H+ [periplasm] + Salmochelin-S4-Fe-III [extracellular space] → H+ [cytosol] + Salmochelin-S4-Fe-III [periplasm]
   Genes: (k141_216_21 and k141_216_22 and k141_259_58 and k141_259_60) or (k141_216_21 and k141_216_22 and k141_259_58 and k141_390_98) or (k141_216_21 and k141_216_22 and k141_259_58 and k141_53_309)

79. Siroheme ton dependend transport system  extracellular to periplasm
   H+ [periplasm] + Siroheme [extracellular space] → H+ [cytosol] + Siroheme [periplasm]
   Genes: k141_216_21 and k141_216_22 and k141_324_189

80. Trinitrotoluene transport via diffusion  extracellular to periplasm  irreversible
   2 4 6 Trinitrotoluene [extracellular space] → 2 4 6 Trinitrotoluene [periplasm]

81. Tetradecanoate transport via facilitated irreversible diffusion (extracellular to periplasm)
   Tetradecanoate (n-C14:0) [extracellular space] → Tetradecanoate (n-C14:0) [periplasm]
   Genes: k141_53_116

82. Tetradecenoate transport via facilitated irreversible diffusion (extracellular to periplasm)
   Tetradecenoate (n-C14:1) [extracellular space] → Tetradecenoate (n-C14:1) [periplasm]
   Genes: k141_53_116

83. Tetracycline transport via TolC system
   H+ [periplasm] + Tetracycline [periplasm] → H+ [cytosol] + Tetracycline [extracellular space]
   Genes: (k141_260_93 and k141_260_94) or (k141_324_80 and k141_324_81 and k141_342_13) or (k141_324_80 and k141_324_81 and k141_393_175) or (k141_324_81 and k141_342_13 and k141_53_12)

84. Uridine transport via diffusion (extracellular to periplasm)
   Uridine [extracellular space] ⇌ Uridine [periplasm]
   Genes: k141_324_11

85. Vacenic acid  transport via  extracellular to periplasm
   Vaccenic acid [extracellular space] → Vaccenic acid [periplasm]

86. Novobiocin transport via diffusion (extracellular to periplasm)
   Novobiocin [extracellular space] ⇌ Novobiocin [periplasm]
   Genes: none (spontaneous)

87. Novobiocin transport via TolC system
   H+ [periplasm] + Novobiocin [periplasm] → H+ [cytosol] + Novobiocin [extracellular space]
   Genes: (k141_324_80 and k141_324_81 and k141_342_13) or (k141_324_81 and k141_342_13 and k141_53_12)

Genes: k141_205_6, k141_132_18, k141_325_36, k141_388_57, k141_53_212, k141_324_11, k141_260_93, k141_260_94, k141_324_80, k141_324_81, k141_342_13, k141_393_175, k141_53_12, k141_216_21, k141_216_22, k141_259_58, k141_53_599, k141_53_116, k141_259_60, k141_191_2, k141_132_46, k141_53_309, k141_63_49, k141_390_98, k141_141_59, k141_390_8, k141_324_189

Subsystem: Transport, Outer Membrane